Pathway: Benzoate degradation - Hymenobacter sp. BT18
KEGG pathway hrs00362
Organism: Hymenobacter sp. BT18 (Prokaryotes > Bacteria > Bacteroidota > Hymenobacter)
Derived from the reference map by orthology, which does not show that the pathway is active here.
Class: Metabolism > Xenobiotics biodegradation and metabolism

## Reactions
  Cyclohexane-1-carboxylate => trans-4-Hydroxycyclohexanecarboxylate. Cyclohexane-1-carboxylate + 2 Reduced ferredoxin + Oxygen + 2 H+ <=> trans-4-Hydroxycyclohexanecarboxylate + 2 Oxidized ferredoxin + H2O (R13327, EC 1.14.15.40). Catalysed by ferredoxin, 2Fe-2S: HER32_06850, HER32_13480, HER32_13580.
  2-Hydroxymuconate semialdehyde => 2-Hydroxymuconate. 2-Hydroxymuconate semialdehyde + NAD+ + H2O <=> 2-Hydroxymuconate + NADH + H+ (R02762, EC 1.2.1.85). Catalysed by aminomuconate-semialdehyde/2-hydroxymuconate-6-semialdehyde dehydrogenase: HER32_09595.
  3-Oxoadipyl-CoA => Succinyl-CoA + Acetyl-CoA. Succinyl-CoA + Acetyl-CoA <=> CoA + 3-Oxoadipyl-CoA (R00829, EC 2.3.1.16). Catalysed by acetyl-CoA acyltransferase: HER32_13005.
  3-Hydroxypimeloyl-CoA => 3-Oxopimeloyl-CoA. 3-Hydroxypimeloyl-CoA + NAD+ <=> 3-Oxopimeloyl-CoA + NADH + H+ (R05305, EC 1.1.1.35). Catalysed by 3-hydroxyacyl-CoA dehydrogenase: HER32_12995.
  3-Oxopimeloyl-CoA => Glutaryl-CoA. 3-Oxopimeloyl-CoA + CoA <=> Glutaryl-CoA + Acetyl-CoA (R05586, EC 2.3.1.16). Catalysed by acetyl-CoA acyltransferase: HER32_13005.
  Glutaryl-CoA => Crotonoyl-CoA. Glutaryl-CoA + Electron-transferring flavoprotein <=> Crotonoyl-CoA + Reduced electron-transferring flavoprotein + CO2 (R02488, EC 1.3.8.6). Catalysed by glutaryl-CoA dehydrogenase: HER32_07205.
  Crotonoyl-CoA => (S)-3-Hydroxybutanoyl-CoA. (S)-3-Hydroxybutanoyl-CoA <=> Crotonoyl-CoA + H2O (R03026, EC 4.2.1.17). Catalysed by enoyl-CoA hydratase: HER32_19265.
  (S)-3-Hydroxybutanoyl-CoA => Acetoacetyl-CoA. (S)-3-Hydroxybutanoyl-CoA + NADP+ <=> Acetoacetyl-CoA + NADPH + H+ (R01976, EC 1.1.1.157). Catalysed by 3-hydroxybutyryl-CoA dehydrogenase: HER32_10110, HER32_11145, HER32_00015.
  Acetoacetyl-CoA => Acetyl-CoA. 2 Acetyl-CoA <=> CoA + Acetoacetyl-CoA (R00238, EC 2.3.1.16, 2.3.1.9). Catalysed by acetyl-CoA C-acetyltransferase: HER32_18690; acetyl-CoA acyltransferase: HER32_13005.
